SRR9222178.asm1 (Gibbons-Lab/2021_microbiome_course_data): Fatty Acid Degradation
Organism: an organism or community that the file does not name
3 reactions and 6 genes.
The model file names no subsystems; reactions are grouped by the subsystem or pathway that their identifiers have in BiGG, VMH, KEGG or MetaCyc, so a group may be only a fragment of its pathway.

1. Acyl-CoA dehydrogenase (octanoyl-CoA) (ACOAD3), EC 1.3.99.3
   NAD+ + Octanoyl-CoA (n-C8:0CoA) <-> H+ + NADH + Trans-Oct-2-enoyl-CoA  (cytosol)

2. Fatty acid  CoA ligase  tetradecanoate (FACOAL140)
   ATP + CoA + Tetradecanoate (n-C14:0) -> AMP + Diphosphate + Tetradecanoyl-CoA (n-C14:0CoA)  (cytosol)
   Genes: k141_0_5 or k141_0_83 or k141_120_3 or k141_120_4 or k141_135_94 or k141_188_25

3. R hydroxy acyl CoA thioesterase  C40 (HBRCH)
   (R)-3-Hydroxybutyryl-CoA + H2O -> (R)-3-Hydroxybutanoate + CoA + H+  (cytosol)